Gut microbiome atlas model msp_0336: Amino sugar and nucleotide sugar metabolism
Organism: Bacteroides fluxus (metagenomic species pangenome msp_0336)
25 reactions.
The model file names no subsystems; reactions are grouped by the subsystem or pathway that their identifiers have in BiGG, VMH, KEGG or MetaCyc, so a group may be only a fragment of its pathway.

- H2O + Chitobiose => 2 N-Acetyl-D-glucosamine in the cytosol. Hexosaminidase (EC 3.2.1.52), no gene assigned.
- N-Acetyl-D-glucosamine <=> N-Acetyl-D-mannosamine in the cytosol. N-Acyl-D-glucosamine 2-epimerase (EC 5.1.3.8), no gene assigned.
- H2O + Phosphoenolpyruvate + N-Acetyl-D-mannosamine => Phosphate + H+ + Neu5Ac in the cytosol. N-Acetylneuraminate pyruvate-lyase (pyruvate-phosphorylating) (EC 2.5.1.56, 4.1.3.19), no gene assigned.
- CTP + Neu5Ac => PPi + CMP-N-acetylneuraminate in the cytosol. CTP:N-acylneuraminate cytidylyltransferase (EC 2.7.7.43), no gene assigned.
- Neu5Ac <=> Pyruvate + N-Acetyl-D-mannosamine in the cytosol. N-Acetylneuraminate pyruvate-lyase (EC 4.1.3.3), no gene assigned.
- ATP + N-Acetyl-D-mannosamine => ADP + N-Acetylmannosamine 6-phosphate in the cytosol. ATP:N-acyl-D-mannosamine 6-phosphotransferase (EC 2.7.1.60), no gene assigned.
- H2O + Phosphoenolpyruvate + N-Acetylmannosamine 6-phosphate => Phosphate + H+ + N-Acetylneuraminate 9-phosphate in the cytosol. N-Acetylneuraminate 9-phosphate pyruvate-lyase (EC 2.5.1.56, 2.5.1.57), no gene assigned.
- H2O + N-Acetylneuraminate 9-phosphate => Phosphate + H+ + Neu5Ac in the cytosol. N-Acetylneuraminate 9-phosphate phosphohydrolase (EC 3.1.3.29), no gene assigned.
- H2O + UDP-N-acetylglucosamine => UDP + N-Acetyl-D-mannosamine in the cytosol. UDP-N-acetyl-D-glucosamine 2-epimerase (EC 5.1.3.14), no gene assigned.
- UDP-N-acetylglucosamine <=> UDP-N-acetyl-D-galactosamine in the cytosol. UDP-N-acetyl-D-glucosamine 4-epimerase (EC 5.1.3.7), no gene assigned.
- H2O + 2 NAD + UDP-N-acetyl-D-galactosamine => 2 NADH + 3 H+ + UDP-N-acetyl-D-galactosaminuronic acid in the cytosol. rxn04703 (EC 1.1.1.-), no gene assigned.
- UDP-N-acetylglucosamine <=> UDP-N-acetyl-D-mannosamine in the cytosol. UDP-N-acetyl-D-glucosamine 2-epimerase (EC 5.1.3.14), no gene assigned.
- H2O + UDP-N-acetyl-D-mannosamine => UDP + N-Acetyl-D-mannosamine in the cytosol. rxn01953 (EC 3.1.4.-, 5.1.3.14), no gene assigned.
- H2O + 2 NAD + UDP-N-acetyl-D-mannosamine => 2 NADH + 3 H+ + UDP-N-acetyl-D-mannosaminouronate in the cytosol. UDP-N-acetyl-D-mannosamine:NAD+ 1-oxidoreductase (EC 1.1.1.-), no gene assigned.
- UDP-N-acetylglucosamine + Phosphoenolpyruvate <=> Phosphate + H+ + UDP-N-acetylglucosamine enolpyruvate in the cytosol. Phosphoenolpyruvate:UDP-N-acetyl-D-glucosamine (EC 2.5.1.7), no gene assigned.
- NADH + H+ + UDP-N-acetylglucosamine enolpyruvate => NAD + UDP-MurNAc in the cytosol. UDP-N-acetylmuramate:NADP+ oxidoreductase (EC 1.1.1.158), no gene assigned.
- NADPH + H+ + UDP-N-acetylglucosamine enolpyruvate => NADP + UDP-MurNAc in the cytosol. UDP-N-acetylmuramate:NADP+ oxidoreductase (EC 1.1.1.158), no gene assigned.
- D-Glucosamine1-phosphate <=> D-Glucosamine phosphate in the cytosol. D-Glucosamine 1-phosphate 1,6-phosphomutase (EC 5.4.2.10, 5.4.2.2), no gene assigned.
- H2O + D-Glucosamine phosphate <=> NH3 + D-fructose-6-phosphate in the cytosol. D-Glucosamine-6-phosphate ketol-isomerase(deaminating) (EC 3.5.99.6), no gene assigned.
- CTP + NeuNGc => PPi + CMP-NeuNGc in the cytosol. CTP:N-acylneuraminate cytidylyltransferase (EC 2.7.7.43), no gene assigned.
- Acetyl-CoA + D-Glucosamine1-phosphate => CoA + H+ + N-Acetyl-D-glucosamine1-phosphate in the cytosol. Acetyl-CoA:D-glucosamine-1-phosphate N-acetyltransferase (EC 2.3.1.157, 2.3.1.4), no gene assigned.
- 2-Oxoglutarate + UDP-L-Ara4N => L-Glutamate + UDP-L-Ara4O in the cytosol. rxn07474 (EC 2.6.1.-), no gene assigned.
- Undecaprenylphosphate + UDP-L-Ara4FN <=> UDP + Undecaprenyl phosphate alpha-L-Ara4FN in the cytosol. rxn07476 (EC 2.7.8.-), no gene assigned.
- H2O + MurNAc 6-phosphate => D-Lactate + N-Acetyl-D-glucosamine 6-phosphate in the cytosol. N-acetylmuramate 6-phosphate hydrolase (EC 4.2.1.126), no gene assigned.
- H2O + N-Acetyl-D-glucosamine 6-phosphate => Acetate + D-Glucosamine phosphate in the cytosol. N-Acetyl-D-glucosamine-6-phosphate amidohydrolase (EC 3.5.1.25), no gene assigned.